2775506928_genes (wtscott31/megasphaera-mjr8396c-gem): L-tyrosine degradation IV (to 4-methylphenol)
Organism: an organism or community that the file does not name
13 reactions and 6 genes.

reaction | equation | compartment | EC | gene rule | PMID
4-hydroxyphenylacetate carboxy-lyase | H+ + 4-Hydroxyphenylacetate -> CO2 + p-Cresol | cytosol | 4.1.1.83 | 2776381509 or 2776382647 | -
methionine aminotransferase | L-Tyrosine + 4-methylthio 2-oxobutyrate <-> L-Methionine + p-hydroxyphenylpyruvate | cytosol | 2.6.1.1, 2.6.1.57, 2.6.1.5, 2.6.1.27 | 2776382595 or 2776382817 or 2776382895 or 2776383065 | -
2-keto-4-methylthiobutyrate transamination | L-Glutamate + 4-methylthio 2-oxobutyrate <-> 2-Oxoglutarate + L-Methionine | cytosol | 2.6.1.1, 2.6.1.57, 2.6.1.27 | 2776382595 or 2776382817 or 2776382895 or 2776383065 | -
L-Aspartate:2-oxoglutarate aminotransferase | 2-Oxoglutarate + L-Aspartate <-> L-Glutamate + Oxaloacetate | cytosol | 2.6.1.1, 2.6.1.57, 2.6.1.27 | 2776382595 or 2776382817 or 2776382895 or 2776383065 | -
L-Tryptophan:2-oxoglutarate aminotransferase | 2-Oxoglutarate + L-Tryptophan <-> L-Glutamate + Indolepyruvate | cytosol | 2.6.1.1, 2.6.1.57, 2.6.1.27 | 2776382595 or 2776382817 or 2776382895 or 2776383065 | -
L-Phenylalanine:2-oxoglutarate aminotransferase | 2-Oxoglutarate + L-Phenylalanine <-> L-Glutamate + Phenylpyruvate | cytosol | 2.6.1.1, 2.6.1.57, 2.6.1.27 | 2776382595 or 2776382817 or 2776382895 or 2776383065 | -
L-Tyrosine:2-oxoglutarate aminotransferase | 2-Oxoglutarate + L-Tyrosine <-> L-Glutamate + p-hydroxyphenylpyruvate | cytosol | 2.6.1.1, 2.6.1.57, 2.6.1.27 | 2776382595 or 2776382817 or 2776382895 or 2776383065 | -
L-Cysteine:2-oxoglutarate aminotransferase | 2-Oxoglutarate + L-Cysteine <-> L-Glutamate + Mercaptopyruvate | cytosol | 2.6.1.1, 2.6.1.57, 2.6.1.27 | 2776382595 or 2776382817 or 2776382895 or 2776383065 | -
L-Cysteate:2-oxoglutarate aminotransferase | 2-Oxoglutarate + L-Cysteate <-> L-Glutamate + 3-Sulfopyruvate | cytosol | 2.6.1.1, 2.6.1.57, 2.6.1.27 | 2776382595 or 2776382817 or 2776382895 or 2776383065 | -
3-Sulfino-L-alanine:2-oxoglutarate aminotransferase | 2-Oxoglutarate + 3-Sulfinoalanine <-> L-Glutamate + 3-Sulfinopyruvate | cytosol | 2.6.1.1, 2.6.1.57, 2.6.1.27 | 2776382595 or 2776382817 or 2776382895 or 2776383065 | -
5-Hydroxy-L-tryptophan:2-oxoglutarate aminotransferase | 2-Oxoglutarate + 5-Hydroxy-L-tryptophan <-> L-Glutamate + 5-Hydroxyindolepyruvate | cytosol | 2.6.1.1, 2.6.1.57, 2.6.1.27 | 2776382595 or 2776382817 or 2776382895 or 2776383065 | -
L-erythro-4-Hydroxyglutamate:2-oxoglutarate aminotransferase | 2-Oxoglutarate + (2S,4R)-2-amino-4-hydroxypentanedioate <-> L-Glutamate + (2R)-2-hydroxy-4-oxopentanedioate | cytosol | 2.6.1.1, 2.6.1.57, 2.6.1.27 | 2776382595 or 2776382817 or 2776382895 or 2776383065 | -
L-arogenate:2-oxoglutarate aminotransferase | Oxaloacetate + Pretyrosine <-> L-Aspartate + Prephenate | cytosol | 2.6.1.1, 2.6.1.57, 2.6.1.27 | 2776382595 or 2776382817 or 2776382895 or 2776383065 | -

Genes: 2776382595, 2776382817, 2776382895, 2776383065, 2776381509, 2776382647